Glycolysis / Gluconeogenesis in Mycoplasma mobile 163K
Subsystem of KBase model GCF_000008365.1, a genome-scale metabolic model of Mycoplasma mobile 163K. It holds 13 reactions and 11 genes.
The model file names no subsystems; reactions are grouped by the subsystem or pathway that their identifiers have in BiGG, VMH, KEGG or MetaCyc, so a group may be only a fragment of its pathway.

- NAD + Phosphate + Glyceraldehyde3-phosphate <=> NADH + H+ + 1,3-Bisphospho-D-glycerate in the cytosol. D-Glyceraldehyde-3-phosphate:NAD+ oxidoreductase(phosphorylating) (EC 1.2.1.12, 1.2.1.59), encoded by MMOB_RS01015.
- ADP + 1,3-Bisphospho-D-glycerate => ATP + 3-Phosphoglycerate in the cytosol. ATP:3-phospho-D-glycerate 1-phosphotransferase (EC 2.7.2.3), no gene assigned.
- 2-Phospho-D-glycerate <=> 3-Phosphoglycerate in the cytosol. 2-Phospho-D-glycerate 2,3-phosphomutase (EC 5.4.2.1, 5.4.2.11, 5.4.2.12), encoded by MMOB_RS01775.
- NAD + L-Lactate <=> NADH + Pyruvate + H+ in the cytosol. (S)-Lactate:NAD+ oxidoreductase (EC 1.1.1.27), encoded by MMOB_RS00230.
- ATP + Pyruvate <=> ADP + Phosphoenolpyruvate + H+ in the cytosol. ATP:pyruvate 2-O-phosphotransferase (EC 2.7.1.40), encoded by MMOB_RS01725.
- 2-Phospho-D-glycerate <=> H2O + Phosphoenolpyruvate in the cytosol. 2-phospho-D-glycerate hydro-lyase (phosphoenolpyruvate-forming) (EC 4.2.1.11), encoded by MMOB_RS00980.
- Pyruvate + TPP + H+ => CO2 + 2-Hydroxyethyl-ThPP in the cytosol. pyruvate:thiamin diphosphate acetaldehydetransferase (decarboxylating) (EC 1.2.4.1, 2.2.1.6, 4.1.1.1), encoded by MMOB_RS03170 and MMOB_RS03165.
- Lipoamide + 2-Hydroxyethyl-ThPP <=> TPP + S-Acetyldihydrolipoamide in the cytosol. 2-(alpha-Hydroxyethyl)thiamine diphosphate:lipoamide (EC 1.2.4.1), encoded by MMOB_RS03170 and MMOB_RS03165.
- Acetyl-CoA + Dihydrolipoamide <=> CoA + S-Acetyldihydrolipoamide in the cytosol. acetyl-CoA:enzyme N6-(dihydrolipoyl)lysine S-acetyltransferase (EC 2.3.1.12), encoded by MMOB_RS03160.
- Glyceraldehyde3-phosphate <=> Glycerone-phosphate in the cytosol. D-glyceraldehyde-3-phosphate aldose-ketose-isomerase (EC 5.3.1.1), encoded by MMOB_RS02270.
- ADPglucose + glycogen(n-1) <=> ADP + Glycogen in the cytosol. glycogen synthase (ADPGlc) (EC 2.4.1.21), encoded by MMOB_RS02185.
- D-glucose-6-phosphate <=> beta-D-Glucose 6-phosphate in the cytosol. alpha-D-Glucose 6-phosphate ketol-isomerase (EC 5.1.3.15, 5.3.1.9), encoded by MMOB_RS03005.
- beta-D-Glucose 6-phosphate <=> D-fructose-6-phosphate in the cytosol. beta-D-Glucose 6-phosphate ketol-isomerase (EC 5.3.1.9), encoded by MMOB_RS03005.